# Cardiolipin Biosynthesis CL(20:5(5Z,8Z,11Z,14Z,17Z)/18:2(9Z,12Z)/20:5(5Z,8Z,11Z,14Z,17Z)/22:6(4Z,7Z,10Z,13Z,16Z,19Z)) (SMP0704862)

Organism: Rattus norvegicus
Category: Metabolite Pathway / Metabolic

## Summary
Cardiolipin (CL) is an important component of the inner mitochondrial membrane where it constitutes about 20% of the total lipid composition. It is essential for the optimal function of numerous enzymes that are involved in mitochondrial energy metabolism (Wikipedia). Cardiolipin biosynthesis occurs mainly in the mitochondria, but there also exists an alternative synthesis route for CDP-diacylglycerol that takes place in the endoplasmic reticulum. This second route may supplement this pathway. All membrane-localized enzymes are coloured dark green in the image. First, dihydroxyacetone phosphate (or glycerone phosphate) from glycolysis is used by the cytosolic enzyme glycerol-3-phosphate dehydrogenase [NAD(+)] to synthesize sn-glycerol 3-phosphate. Second, the mitochondrial outer membrane enzyme glycerol-3-phosphate acyltransferase esterifies an acyl-group to the sn-1 position of sn-glycerol 3-phosphate to form 1-acyl-sn-glycerol 3-phosphate (lysophosphatidic acid or LPA). Third, the enzyme 1-acyl-sn-glycerol-3-phosphate acyltransferase converts LPA into phosphatidic acid (PA or 1,2-diacyl-sn-glycerol 3-phosphate) by esterifying an acyl-group to the sn-2 position of the glycerol backbone. PA is then transferred to the inner mitochondrial membrane to continue cardiolipin synthesis. Fourth, magnesium-dependent phosphatidate cytidylyltransferase catalyzes the conversion of PA into CDP-diacylglycerol. Fifth, CDP-diacylglycerol--glycerol-3-phosphate 3-phosphatidyltransferase synthesizes phosphatidylglycerophosphate (PGP). Sixth, phosphatidylglycerophosphatase and protein-tyrosine phosphatase dephosphorylates PGP to form phosphatidylglycerol (PG). Last, cardiolipin synthase catalyzes the synthesis of cardiolipin by transferring a phosphatidyl group from a second CDP-diacylglycerol to PG. It requires a divalent metal cation cofactor.

## References
PMID 15057822, PMID 22673903, PMID 15489334, PMID 15632090